Alternate Carbon and Nitrogen source, Dipeptide Metabolism in an organism or community that the file does not name
Subsystem of CC4414_CarveMe_Model (pramotec/GSMN_chlamy), a genome-scale metabolic model of an organism or community that the file does not name. It holds 13 reactions and 1 gene.
The model file names no subsystems; reactions are grouped by the subsystem or pathway that their identifiers have in BiGG, VMH, KEGG or MetaCyc, so a group may be only a fragment of its pathway.

1. Aminopeptidase  Ala His
   L alaninylhistidine + H2O → L-Alanine + L-Histidine  (cytosol)
   Genes: g15508_t1

2. Aminopeptidase  Ala Leu
   L alaninylleucine + H2O → L-Alanine + L-Leucine  (cytosol)
   Genes: g15508_t1

3. Hydrolysis of Leucylleucine in the small intestine for cellular uptake, EC 3.4.13
   H2O + Leucylleucine ⇌ 2 L-Leucine  (cytosol)
   Genes: g15508_t1
   MetaNetX MNXR101050

4. Aminopeptidase  Ala Thr
   L alaninylthreonine + H2O → L-Alanine + L-Threonine  (cytosol)
   Genes: g15508_t1

5. Aminopeptidase  Ala Trp
   L alaninyltryptophan + H2O → L-Alanine + L-Tryptophan  (cytosol)
   Genes: g15508_t1

6. Aminopeptidase  Gly Gln
   L glycinylglutamine + H2O → L-Glutamine + Glycine  (cytosol)
   Genes: g15508_t1

7. Aminopeptidase  Gly Glu
   L glycinylglutamate + H2O → L-Glutamate + Glycine  (cytosol)
   Genes: g15508_t1

8. Aminopeptidase  Gly Met
   L Glycinylmethionine + H2O → Glycine + L-Methionine  (cytosol)
   Genes: g15508_t1

9. Aminopeptidase  Gly Ser
   L glycinylserine + H2O → Glycine + L-Serine  (cytosol)
   Genes: g15508_t1

10. Aminopeptidase  His Gly
   H2O + L histidinylglycine → Glycine + L-Histidine  (cytosol)
   Genes: g15508_t1

11. Aminopeptidase  His His
   H2O + L histidinylhistidine → 2 L-Histidine  (cytosol)
   Genes: g15508_t1

12. Hydrolysis of glycylycine for uptake
   Glycylglycine + H2O → 2 Glycine  (cytosol)
   Genes: g15508_t1
   MetaNetX MNXR100345

13. Hydrolysis of glycylphenylalanine, EC 3.4.11.2
   Glycylphenylalanine + H2O → Glycine + L-Phenylalanine  (cytosol)
   Genes: g15508_t1
   MetaNetX MNXR143145